Muricomes_sp000509105_MODEL (pavan-kumar-s/community_modelling): Exchange and demand reactions
Organism: an organism or community that the file does not name
123 reactions.

Boundary reactions, extracellular space, both ways: Ca2+; Dulcose; Fe2+; Thiamin; TRHL; Ciliatine; CoA; Thyminose; L-Isoleucine; H2; L-Asparagine; Co2+; ala-L-asp-L; D-Glucose; gly-glu-L; Na+; Cytosine; Choline; chromate; L-Glutamate; Niacin; Cu2+; Gly-Tyr; L-Leucine; PAN; L-Arginine; L-Cysteine; D-Fructose; Phosphate; L-Valine; gly-asp-L; ala-L-Thr-L; L-Serine; Maltohexaose; NH3; Xylose; Vitamin B12; Ala-His; Putrescine; LACT; K+; Fumarate; L-Alanine; GLCN; CELB; Allantoin; Vitamin B12r; Methane; fe3; Uracil; Mg; XAN; Calomide; Ala-Ala; Zn2+; 1,2-Diacyl-sn-glycerol dioctadecanoyl; L-Aspartate; Ornithine; Ni2+; L-Methionine; Heme; D-Ribose; L-Tryptophan; Cbl; L-alanylglycine; H2O; (R)-3-Hydroxybutanoate; Gly-Gln; L-Lysine; GLUM; L-Histidine; Pb; Cd2+; gly-pro-L; ala-L-glu-L; Cys-Gly; Fe-enterochlin; L-Arabinose; Sulfate; Cl-; Amylotriose; Mn2+; met-L-ala-L; H+; L-Glutamine; gly-asn-L; Glycerol-3-phosphate; D-Mannitol; L-Ascorbate; Riboflavin; O2; L-Tyrosine; L-Phenylalanine; Galactose; Maltose; L-Threonine; CO2; N-Acetyl-D-glucosamine; Gly-Phe; Gly-Cys; Spermidine; Gly-Leu; Salicin; Enterobactin; Methanol; TTP; S-Adenosyl-L-methionine; L-Proline; Ursin; Sorbitol; D-Mannose; Ala-Gln; Gly-Met; BIOT; Folate; Hg2+; Sucrose; 2-keto-3-deoxygluconate; Ala-Leu; Glycine; Pyridoxal; Succinate.

Boundary reactions, cytosol, leaves the system: Biomass.